Nucleotide Salvage Pathway in an organism or community that the file does not name
Subsystem of SRR9205712.asm1 (Gibbons-Lab/2021_microbiome_course_data), a genome-scale metabolic model of an organism or community that the file does not name. It holds 118 reactions and 58 genes.
The model file names no subsystems; reactions are grouped by the subsystem or pathway that their identifiers have in BiGG, VMH, KEGG or MetaCyc, so a group may be only a fragment of its pathway.

1. 3'-nucleotidase (CMP) (periplasm) (3NTD4pp), EC 3.1.3.6
   3 CMP + H2O → Cytidine + Phosphate  (periplasm)
   Genes: k141_35_108

2. 3'-nucleotidase (AMP) (periplasm) (3NTD7pp), EC 3.1.3.6
   3 AMP + H2O → Adenosine + Phosphate  (periplasm)
   Genes: k141_35_108

3. Adenylate kinase (ADK1), EC 2.7.4.3
   AMP + ATP ⇌ 2 ADP  (cytosol)
   Genes: k141_86_58

4. Adentylate kinase (GTP) (ADK3), EC 2.7.4.10, 2.7.4.4
   AMP + GTP ⇌ ADP + GDP  (cytosol)
   Genes: k141_86_58

5. Adenylate cyclase (ADNCYC), EC 4.6.1.1
   ATP → CAMP + Diphosphate  (cytosol)

6. 3',5'-cyclic-nucleotide phosphodiesterase (PDE1), EC 3.1.4.17, 3.1.4.53
   CAMP + H2O → AMP + H+  (cytosol)
   Genes: k141_108_5

7. ADPribose diphosphatase (ADPRDP), EC 3.6.1.13
   ADPribose + H2O → AMP + 2 H+ + Alpha-D-Ribose 5-phosphate  (cytosol)
   Genes: k141_3_343

8. AMP nucleosidase (AMPN), EC 3.2.2.4
   AMP + H2O → Adenine + Alpha-D-Ribose 5-phosphate  (cytosol)
   Genes: k141_112_9

9. Adenine phosphoribosyltransferase (ADPT), EC 2.4.2.7, 2.4.2.8
   Adenine + 5-Phospho-alpha-D-ribose 1-diphosphate → AMP + Diphosphate  (cytosol)
   Genes: k141_51_244 or k141_58_13 or k141_86_59 or k141_90_3

10. Purine-nucleoside phosphorylase (Adenosine) (PUNP1), EC 2.4.2.1
   Adenosine + Phosphate ⇌ Adenine + Alpha-D-Ribose 1-phosphate  (cytosol)
   Genes: k141_101_74 or k141_12_14

11. Purine-nucleoside phosphorylase (Deoxyadenosine) (PUNP2), EC 2.4.2.1
   Deoxyadenosine + Phosphate ⇌ 2-Deoxy-D-ribose 1-phosphate + Adenine  (cytosol)
   Genes: k141_101_74 or k141_12_14

12. Deoxyuridine phosphorylase (DURIPP), EC 2.4.2.1, 2.4.2.2, 2.4.2.3, 2.4.2.4
   Deoxyuridine + Phosphate ⇌ 2-Deoxy-D-ribose 1-phosphate + Uracil  (cytosol)
   Genes: k141_101_74 or k141_12_14

13. Purine-nucleoside phosphorylase (Deoxyguanosine) (PUNP4), EC 2.4.2.1, 2.4.2.4
   Deoxyguanosine + Phosphate ⇌ 2-Deoxy-D-ribose 1-phosphate + Guanine  (cytosol)
   Genes: k141_101_74 or k141_12_14

14. Purine-nucleoside phosphorylase (Deoxyinosine) (PUNP6), EC 2.4.2.1, 2.4.2.4
   Deoxyinosine + Phosphate ⇌ 2-Deoxy-D-ribose 1-phosphate + Hypoxanthine  (cytosol)
   Genes: k141_101_74 or k141_12_14

15. Thymidine phosphorylase (TMDPP), EC 2.4.2.2, 2.4.2.4
   Phosphate + Thymidine ⇌ 2-Deoxy-D-ribose 1-phosphate + Thymine  (cytosol)
   Genes: k141_101_74

16. Hypoxanthine phosphoribosyltransferase (Hypoxanthine) (HXPRT), EC 2.4.2.8
   Hypoxanthine + 5-Phospho-alpha-D-ribose 1-diphosphate → IMP + Diphosphate  (cytosol)
   Genes: k141_86_59

17. 5'-nucleotidase (IMP) (NTD11), EC 3.1.3.5, 3.1.3.99
   H2O + IMP → Inosine + Phosphate  (cytosol)
   Genes: k141_35_108

18. Purine-nucleoside phosphorylase (Inosine) (PUNP5), EC 2.4.2.1, 2.4.2.15
   Inosine + Phosphate ⇌ Hypoxanthine + Alpha-D-Ribose 1-phosphate  (cytosol)
   Genes: k141_101_74 or k141_12_14

19. Purine-nucleoside phosphorylase (Guanosine) (PUNP3), EC 2.4.2.1, 2.4.2.15
   Guanosine + Phosphate ⇌ Guanine + Alpha-D-Ribose 1-phosphate  (cytosol)
   Genes: k141_101_74 or k141_12_14

20. Guanine deaminase (GUAD), EC 3.5.4.3
   Guanine + H2O + H+ → Ammonium + Xanthine  (cytosol)
   Genes: k141_59_38

21. Purine-nucleoside phosphorylase (Xanthosine) (PUNP7), EC 2.4.2.-, 2.4.2.1
   Phosphate + Xanthosine ⇌ Alpha-D-Ribose 1-phosphate + Xanthine  (cytosol)
   Genes: k141_101_74

22. Xanthine phosphoribosyltransferase (XPPT), EC 2.4.2.22, 2.4.2.8
   5-Phospho-alpha-D-ribose 1-diphosphate + Xanthine → Diphosphate + Xanthosine 5'-phosphate  (cytosol)
   Genes: k141_58_13 or k141_86_59

23. 5'-nucleotidase (XMP) (NTD10), EC 3.1.3.5
   H2O + Xanthosine 5'-phosphate → Phosphate + Xanthosine  (cytosol)
   Genes: k141_35_108 or k141_3_33

24. Guanine phosphoribosyltransferase (GUAPRT), EC 2.4.2.22, 2.4.2.7, 2.4.2.8
   Guanine + 5-Phospho-alpha-D-ribose 1-diphosphate → GMP + Diphosphate  (cytosol)
   Genes: k141_51_244 or k141_86_59 or k141_90_3

25. Guanylate kinase (GMP:ATP) (GK1), EC 2.7.4.8
   ATP + GMP ⇌ ADP + GDP  (cytosol)
   Genes: k141_57_12

26. 5'-nucleotidase (GMP) (NTD9), EC 3.1.3.5
   GMP + H2O → Guanosine + Phosphate  (cytosol)
   Genes: k141_35_108 or k141_3_33

27. Dihydrouracil dehydrogenase (NAD) (DURADx), EC 1.3.1.1
   5,6-dihydrouracil + NAD+ ⇌ H+ + NADH + Uracil  (cytosol)
   Genes: k141_11_15

28. Uracil phosphoribosyltransferase (UPPRT), EC 2.4.2.9
   5-Phospho-alpha-D-ribose 1-diphosphate + Uracil → Diphosphate + UMP  (cytosol)
   Genes: k141_3_412

29. 5'-nucleotidase (UMP) (NTD2), EC 3.1.3.5
   H2O + UMP → Phosphate + Uridine  (cytosol)
   Genes: k141_35_108 or k141_3_33

30. Uridine kinase  ATPUridine (URIK1), EC 2.7.1.213, 2.7.1.48
   ATP + Uridine → ADP + H+ + UMP  (cytosol)
   Genes: k141_3_62 or k141_77_108

31. UMP kinase (UMPK), EC 2.7.4.14, 2.7.4.22, 2.7.4.4
   ATP + UMP ⇌ ADP + UDP  (cytosol)
   Genes: k141_103_97 or k141_11_17 or k141_57_126 or (k141_103_97 and k141_57_126)

32. Uridine kinase (GTP:Uridine) (URIK2), EC 2.7.1.48
   GTP + Uridine → GDP + H+ + UMP  (cytosol)
   Genes: k141_3_62 or k141_77_108

33. Ap4A synthetase (AP4AS), EC 2.7.7
   2 ATP + H+ → P1,P4-Bis(5'-adenosyl) tetraphosphate + Diphosphate  (cytosol)
   Genes: k141_103_284 or k141_20_205

34. Ap4A hydrolase (AP4AH), EC 3.6.1.41
   P1,P4-Bis(5'-adenosyl) tetraphosphate + H2O → 2 ADP + 2 H+  (cytosol)

35. ATP amine hydrolysis (spontaneous) (ATPHs), EC 3.5.4.17, 3.5.4.18
   ATP + H2O + H+ → ITP + Ammonium  (cytosol)
   Genes: none (spontaneous)

36. Adentylate kinase (ITP) (ADK4)
   AMP + ITP ⇌ ADP + IDP  (cytosol)
   Genes: k141_86_58

37. Nucleoside-triphosphatase (ITP) (NTP10), EC 3.6.1.5
   H2O + ITP → H+ + IDP + Phosphate  (cytosol)
   Genes: k141_103_87

38. Nucleoside triphosphate pyrophosphorylase (itp) (NTPP9), EC 3.6.1.-, 3.6.1.8, 3.6.1.9
   H2O + ITP → H+ + IMP + Diphosphate  (cytosol)
   Genes: k141_54_32 or k141_90_149

39. Cytosine deaminase (CSND), EC 3.5.4.1
   Cytosine + H2O + H+ → Ammonium + Uracil  (cytosol)
   Genes: k141_103_105

40. Cytidylate kinase (CMP) (CYTK1), EC 2.7.4.14, 2.7.4.25
   ATP + CMP ⇌ ADP + CDP  (cytosol)
   Genes: k141_11_17 or k141_57_126

41. Nucleoside-diphosphate kinase (ATP:CDP) (NDPK3), EC 2.7.4.6
   ATP + CDP ⇌ ADP + CTP  (cytosol)
   Genes: k141_35_9 or k141_86_58

42. Nucleoside-triphosphatase (CTP) (NTP5), EC 3.6.1.15, 3.6.1.5
   CTP + H2O → CDP + H+ + Phosphate  (cytosol)
   Genes: k141_103_87

43. Pyruvate kinase(4) (PYK4), EC 2.7.1.40
   CDP + H+ + Phosphoenolpyruvate → CTP + Pyruvate  (cytosol)
   Genes: k141_3_293

44. Nucleoside triphosphate pyrophosphorylase (ctp) (NTPP4), EC 3.6.1.65, 3.6.1.8, 3.6.1.9
   CTP + H2O → CMP + H+ + Diphosphate  (cytosol)
   Genes: k141_35_78 or k141_54_32

45. Ribonucleoside triphosphate reductase  CTP (RNTR3), EC 1.17.4.2
   CTP + Reduced thioredoxin → DCTP + H2O + Oxidized thioredoxin  (cytosol)
   Genes: k141_103_120 or k141_57_28

46. DCTP deaminase (DCTPD), EC 3.5.4.13
   DCTP + H2O + H+ → DUTP + Ammonium  (cytosol)
   Genes: k141_11_31

47. DUTP diphosphatase (DUTPDP), EC 3.6.1.-, 3.6.1.23, 3.6.1.9
   DUTP + H2O → DUMP + H+ + Diphosphate  (cytosol)
   Genes: k141_54_32 or k141_87_118

48. 5'-nucleotidase (dUMP) (NTD1), EC 3.1.3.5, 3.1.3.89
   DUMP + H2O → Deoxyuridine + Phosphate  (cytosol)
   Genes: k141_35_108 or k141_3_33

49. Deoxyuridine kinase (ATP:Deoxyuridine) (DURIK1), EC 2.7.1.145, 2.7.1.21
   ATP + Deoxyuridine → ADP + DUMP + H+  (cytosol)
   Genes: k141_103_62

50. Thymidylate synthase (TMDS), EC 2.1.1.45
   DUMP + 5,10-Methylenetetrahydrofolate → 7,8-Dihydrofolate + DTMP  (cytosol)
   Genes: k141_57_105

51. DTMP kinase (DTMPK), EC 2.7.4.12, 2.7.4.13, 2.7.4.9
   ATP + DTMP ⇌ ADP + DTDP  (cytosol)

52. Nucleoside-diphosphate kinase (ATP:dTDP) (NDPK4), EC 2.7.4.6
   ATP + DTDP ⇌ ADP + DTTP  (cytosol)
   Genes: k141_35_9 or k141_86_58

53. Nucleoside triphosphate pyrophosphorylase (dttp) (NTPP7), EC 3.6.1.19, 3.6.1.9
   DTTP + H2O → DTMP + H+ + Diphosphate  (cytosol)
   Genes: k141_128_55 or k141_54_32

54. 5'-nucleotidase (dTMP) (NTD5), EC 3.1.3.35, 3.1.3.5, 3.1.3.89
   DTMP + H2O → Phosphate + Thymidine  (cytosol)
   Genes: k141_35_108 or k141_3_33

55. Thymidine kinase (ATP:thymidine) (TMDK1), EC 2.7.1.145, 2.7.1.21
   ATP + Thymidine → ADP + DTMP + H+  (cytosol)
   Genes: k141_103_62

56. Uridylate kinase (dUMP) (URIDK2r), EC 2.7.4.13, 2.7.4.4, 2.7.4.9
   ATP + DUMP ⇌ ADP + DUDP  (cytosol)
   Genes: k141_103_97 or k141_57_126

57. Nucleoside-diphosphate kinase (ATP:dUDP) (NDPK6), EC 2.7.4.6
   ATP + DUDP ⇌ ADP + DUTP  (cytosol)
   Genes: k141_35_9 or k141_86_58

58. Nucleoside-diphosphate kinase (ATP:dCDP) (NDPK7), EC 2.7.4.6
   ATP + DCDP ⇌ ADP + DCTP  (cytosol)
   Genes: k141_35_9 or k141_86_58

59. Nucleoside triphosphate pyrophosphorylase (dctp) (NTPP3), EC 3.6.1.12, 3.6.1.65, 3.6.1.9
   DCTP + H2O → DCMP + H+ + Diphosphate  (cytosol)
   Genes: k141_35_78 or k141_54_32

60. Cytidylate kinase (dCMP) (CYTK2), EC 2.7.4.13, 2.7.4.14, 2.7.4.25
   ATP + DCMP ⇌ ADP + DCDP  (cytosol)
   Genes: k141_57_126

61. 5'-nucleotidase (dCMP) (NTD3), EC 3.1.3.5, 3.1.3.89
   DCMP + H2O → Deoxycytidine + Phosphate  (cytosol)
   Genes: k141_35_108 or k141_3_33

62. Deoxycytidine deaminase (DCYTD), EC 3.5.4.5
   Deoxycytidine + H2O + H+ → Deoxyuridine + Ammonium  (cytosol)
   Genes: k141_11_31

63. Ribonucleoside-triphosphate reductase (CTP) (flavodoxin) (RNTR3c)
   CTP + Flavodoxin (reduced) - obsolete → DCTP + Flavodoxin (oxidized) - obsolete + H2O  (cytosol)
   Genes: k141_57_28 or (k141_57_28 and k141_59_33) or (k141_57_28 and k141_68_71)

64. Ribonucleoside-diphosphate reductase (CDP) (RNDR3), EC 1.17.4.1
   CDP + Reduced thioredoxin → DCDP + H2O + Oxidized thioredoxin  (cytosol)
   Genes: k141_103_120 or k141_103_179 or k141_5_44 or k141_68_10 or k141_77_145 or (k141_103_120 and k141_5_44) or (k141_5_44 and k141_77_145)

65. Diguanylate cyclase (DGUNC)
   2 GTP → Cyclic diguanosine monophosphate + 2 Diphosphate  (cytosol)
   Genes: k141_20_91 or k141_68_78 or k141_77_44 or k141_80_2 or k141_89_11

66. GTP diphosphohydrolase (GTPH1), EC 3.6.1.5
   GTP + 2 H2O → GMP + 2 H+ + 2 Phosphate  (cytosol)
   Genes: k141_35_103

67. GTP amine hydrolysis (spontaneous) (GTPHs)
   GTP + H2O + H+ → Ammonium + XTP  (cytosol)
   Genes: none (spontaneous)

68. Nucleoside triphosphate pyrophosphorylase (xtp) (NTPP11), EC 3.6.1.-, 3.6.1.66
   H2O + XTP → H+ + Diphosphate + Xanthosine 5'-phosphate  (cytosol)
   Genes: k141_54_32 or k141_90_149

69. Guanylate cyclase (GUACYC), EC 4.6.1.1, 4.6.1.2
   GTP → 3',5'-Cyclic GMP + Diphosphate  (cytosol)
   Genes: k141_68_78

70. 3',5'-cyclic-nucleotide phosphodiesterase (PDE4), EC 3.1.4.17, 3.1.4.35
   3',5'-Cyclic GMP + H2O → GMP + H+  (cytosol)
   Genes: k141_108_5

71. Linear diguanylate phosphodiesterase (LDGUNPD)
   5-Phosphoguanylyl(3->5)guanosine + H2O → 2 GMP + H+  (cytosol)

72. Nucleoside-diphosphate kinase (ATP:GDP) (NDPK1), EC 2.7.4.6
   ATP + GDP ⇌ ADP + GTP  (cytosol)
   Genes: k141_35_9 or k141_86_58

73. Nucleoside-diphosphate kinase (ATP:UDP) (NDPK2), EC 2.7.4.6
   ATP + UDP ⇌ ADP + UTP  (cytosol)
   Genes: k141_35_9 or k141_86_58

74. Nucleoside triphosphate pyrophosphorylase (utp) (NTPP8), EC 3.6.1.8, 3.6.1.9
   H2O + UTP → H+ + Diphosphate + UMP  (cytosol)
   Genes: k141_128_55 or k141_54_32

75. Ribonucleoside triphosphate reductase  UTP (RNTR4), EC 1.17.4.2
   Reduced thioredoxin + UTP → DUTP + H2O + Oxidized thioredoxin  (cytosol)
   Genes: k141_103_120 or k141_57_28

76. Ribonucleoside-triphosphate reductase (UTP) (flavodoxin) (RNTR4c)
   Flavodoxin (reduced) - obsolete + UTP → DUTP + Flavodoxin (oxidized) - obsolete + H2O  (cytosol)
   Genes: k141_57_28 or (k141_57_28 and k141_59_33) or (k141_57_28 and k141_68_71)

77. Nicotinate-nucleotide adenylyltransferase (NNATr), EC 2.7.7.1, 2.7.7.18
   ATP + H+ + Nicotinate D-ribonucleotide ⇌ Deamino-NAD+ + Diphosphate  (cytosol)
   Genes: k141_57_11

78. 5'-nucleotidase (XMP) (NTD10pp), EC 3.1.3.5
   H2O + Xanthosine 5'-phosphate → Phosphate + Xanthosine  (periplasm)
   Genes: k141_3_33

79. 5'-nucleotidase (dIMP) (periplasm) (NTD12pp)
   DIMP C10H12N4O7P + H2O → Deoxyinosine + Phosphate  (periplasm)
   Genes: k141_3_33

80. 5'-nucleotidase (dUMP) (NTD1pp), EC 3.1.3.5, 3.1.3.89
   DUMP + H2O → Deoxyuridine + Phosphate  (periplasm)
   Genes: k141_3_33

81. 5'-nucleotidase (UMP) (NTD2pp), EC 3.1.3.5
   H2O + UMP → Phosphate + Uridine  (periplasm)
   Genes: k141_3_33

82. 5'-nucleotidase (dCMP) (NTD3pp), EC 3.1.3.5, 3.1.3.89
   DCMP + H2O → Deoxycytidine + Phosphate  (periplasm)
   Genes: k141_3_33

83. 5'-nucleotidase (CMP) (NTD4), EC 3.1.3.5, 3.1.3.91
   CMP + H2O → Cytidine + Phosphate  (cytosol)
   Genes: k141_35_108 or k141_3_33

84. ATP:cytidine 5'-phosphotransferase (CYTDK1), EC 2.7.1.213, 2.7.1.48
   ATP + Cytidine → ADP + CMP + H+  (cytosol)
   Genes: k141_3_62 or k141_77_108

85. Cytidine kinase (GTP) (CYTDK2), EC 2.7.1.213, 2.7.1.48
   Cytidine + GTP → CMP + GDP + H+  (cytosol)
   Genes: k141_3_62 or k141_77_108

86. 5'-nucleotidase (dTMP) (NTD5pp), EC 3.1.3.35, 3.1.3.5, 3.1.3.89
   DTMP + H2O → Phosphate + Thymidine  (periplasm)
   Genes: k141_3_33

87. 5'-nucleotidase (dAMP) (NTD6pp), EC 3.1.3.5, 3.1.3.89
   DAMP + H2O → Deoxyadenosine + Phosphate  (periplasm)
   Genes: k141_3_33

88. 5'-nucleotidase (AMP) (NTD7), EC 3.1.3.5
   AMP + H2O → Adenosine + Phosphate  (cytosol)
   Genes: k141_35_108 or k141_3_33

89. Adenosine deaminase (ADA), EC 3.5.4.4
   Adenosine + H2O + H+ → Inosine + Ammonium  (cytosol)
   Genes: k141_103_105

90. Adenosine kinase (ADNK1), EC 2.7.1.20, 2.7.1.74
   Adenosine + ATP → ADP + AMP + H+  (cytosol)
   Genes: k141_3_402 or k141_86_58

91. 5'-nucleotidase (dGMP) (NTD8pp), EC 3.1.3.5, 3.1.3.89
   DGMP + H2O → Deoxyguanosine + Phosphate  (periplasm)
   Genes: k141_3_33

92. Nucleoside-triphosphatase (GTP) (NTP3), EC 3.6.1.15, 3.6.1.5, 3.6.5.1, 3.6.5.2, 3.6.5.3, 3.6.5.4, 3.6.5.5, 3.6.5.6
   GTP + H2O → GDP + H+ + Phosphate  (cytosol)
   Genes: k141_103_80 or k141_103_87 or k141_34_31 or k141_35_123 or k141_87_66 or (k141_103_157 and k141_34_19 and k141_34_31 and k141_90_149)

93. Nucleoside triphosphate pyrophosphorylase (gtp) (NTPP2), EC 3.6.1.-, 3.6.1.8, 3.6.1.9
   GTP + H2O → GMP + H+ + Diphosphate  (cytosol)
   Genes: k141_3_343 or k141_54_32

94. Nucleoside triphosphate pyrophosphorylase (atp) (NTPP6), EC 3.6.1.8, 3.6.1.9
   ATP + H2O → AMP + H+ + Diphosphate  (cytosol)
   Genes: k141_54_32

95. Nucleoside triphosphate tripolyhydrolase (NTPTP2)
   GTP + H2O → Guanosine + Inorganic triphosphate  (cytosol)
   Genes: k141_87_117

96. Pyruvate kinase(2) (PYK2), EC 2.7.1.40
   H+ + Phosphoenolpyruvate + UDP → Pyruvate + UTP  (cytosol)
   Genes: k141_3_293

97. Pyruvate kinase(3) (PYK3), EC 2.7.1.40
   GDP + H+ + Phosphoenolpyruvate → GTP + Pyruvate  (cytosol)
   Genes: k141_3_293

98. Ribonucleoside-diphosphate reductase (ADP) (RNDR1), EC 1.17.4.1
   ADP + Reduced thioredoxin → DADP + H2O + Oxidized thioredoxin  (cytosol)
   Genes: k141_103_120 or k141_103_179 or k141_5_44 or k141_68_10 or k141_77_145 or (k141_103_120 and k141_5_44) or (k141_5_44 and k141_77_145)

99. Deoxyadenylate kinase (DADK), EC 2.7.4.11, 2.7.4.13, 2.7.4.3
   ATP + DAMP ⇌ ADP + DADP  (cytosol)
   Genes: k141_86_58

100. Nucleoside-diphosphate kinase (ATP:dADP) (NDPK8), EC 2.7.4.6
   ATP + DADP ⇌ ADP + DATP  (cytosol)
   Genes: k141_35_9 or k141_86_58

101. DATP amine hydrolysis (spontaneous) (DATPHs)
   DATP + H2O + H+ → DITP(4-) + Ammonium  (cytosol)
   Genes: none (spontaneous)

102. Nucleoside-triphosphatase (dITP) (NTP11)
   DITP(4-) + H2O → DIDP; 2'-deoxyinosine-5'-diphosphate(3-) + H+ + Phosphate  (cytosol)
   Genes: k141_90_149

103. Nucleoside triphosphate pyrophosphorylase (ditp) (NTPP10), EC 3.6.1.-, 3.6.1.66
   DITP(4-) + H2O → DIMP C10H12N4O7P + H+ + Diphosphate  (cytosol)
   Genes: k141_54_32 or k141_90_149

104. 5'-nucleotidase (dIMP) (NTD12)
   DIMP C10H12N4O7P + H2O → Deoxyinosine + Phosphate  (cytosol)
   Genes: k141_35_108

105. Nucleoside triphosphate pyrophosphorylase (datp) (NTPP5), EC 3.6.1.19, 3.6.1.9
   DATP + H2O → DAMP + H+ + Diphosphate  (cytosol)
   Genes: k141_54_32

106. 5'-nucleotidase (dAMP) (NTD6), EC 3.1.3.5, 3.1.3.89
   DAMP + H2O → Deoxyadenosine + Phosphate  (cytosol)
   Genes: k141_35_108 or k141_3_33

107. Deoxyadenosine deaminase (DADA), EC 3.5.4.4
   Deoxyadenosine + H2O + H+ → Deoxyinosine + Ammonium  (cytosol)
   Genes: k141_103_105

108. Ribonucleoside-diphosphate reductase (GDP) (RNDR2), EC 1.17.4.1
   GDP + Reduced thioredoxin → DGDP + H2O + Oxidized thioredoxin  (cytosol)
   Genes: k141_103_120 or k141_103_179 or k141_5_44 or k141_68_10 or k141_77_145 or (k141_103_120 and k141_5_44) or (k141_5_44 and k141_77_145)

109. Deoxyguanylate kinase (dGMP:ATP) (DGK1), EC 2.7.4.12, 2.7.4.13, 2.7.4.8
   ATP + DGMP ⇌ ADP + DGDP  (cytosol)
   Genes: k141_57_12

110. Nucleoside-diphosphate kinase (ATP:dGDP) (NDPK5), EC 2.7.4.6
   ATP + DGDP ⇌ ADP + DGTP  (cytosol)
   Genes: k141_35_9 or k141_86_58

111. Nucleoside triphosphate pyrophosphorylase (dgtp) (NTPP1), EC 3.6.1.-, 3.6.1.19, 3.6.1.9
   DGTP + H2O → DGMP + H+ + Diphosphate  (cytosol)
   Genes: k141_3_343 or k141_54_32

112. 5'-nucleotidase (dGMP) (NTD8), EC 3.1.3.5, 3.1.3.89
   DGMP + H2O → Deoxyguanosine + Phosphate  (cytosol)
   Genes: k141_35_108 or k141_3_33

113. Nucleoside triphosphate tripolyhydrolase (NTPTP1), EC 3.1.5.1
   DGTP + H2O → Deoxyguanosine + Inorganic triphosphate  (cytosol)
   Genes: k141_87_117

114. Ribonucleoside-diphosphate reductase (UDP) (RNDR4), EC 1.17.4.1
   Reduced thioredoxin + UDP → DUDP + H2O + Oxidized thioredoxin  (cytosol)
   Genes: k141_103_120 or k141_103_179 or k141_5_44 or k141_68_10 or k141_77_145 or (k141_103_120 and k141_5_44) or (k141_5_44 and k141_77_145)

115. Ribonucleoside triphosphate reductase  ATP (RNTR1), EC 1.17.4.2
   ATP + Reduced thioredoxin → DATP + H2O + Oxidized thioredoxin  (cytosol)
   Genes: k141_103_120 or k141_57_28

116. Ribonucleoside-triphosphate reductase (ATP) (flavodoxin) (RNTR1c)
   ATP + Flavodoxin (reduced) - obsolete → DATP + Flavodoxin (oxidized) - obsolete + H2O  (cytosol)
   Genes: k141_57_28 or (k141_57_28 and k141_59_33) or (k141_57_28 and k141_68_71)

117. Ribonucleoside triphosphate reductase  GTP (RNTR2), EC 1.17.4.2
   GTP + Reduced thioredoxin → DGTP + H2O + Oxidized thioredoxin  (cytosol)
   Genes: k141_103_120 or k141_57_28

118. Ribonucleoside-triphosphate reductase (GTP) (flavodoxin) (RNTR2c)
   Flavodoxin (reduced) - obsolete + GTP → DGTP + Flavodoxin (oxidized) - obsolete + H2O  (cytosol)
   Genes: k141_57_28 or (k141_57_28 and k141_59_33) or (k141_57_28 and k141_68_71)

Genes: k141_35_108, k141_103_105, k141_86_58, k141_3_402, k141_3_343, k141_51_244, k141_58_13, k141_86_59, k141_90_3, k141_112_9, k141_103_284, k141_20_205, k141_3_62, k141_77_108, k141_11_17, k141_57_126, k141_11_31, k141_57_12, k141_20_91, k141_68_78, k141_77_44, k141_80_2, k141_89_11, k141_11_15, k141_103_62, k141_101_74, k141_12_14, k141_54_32, k141_87_118, k141_35_103, k141_59_38, k141_35_9, k141_57_11, k141_3_33, k141_103_87, k141_90_149, k141_103_80, k141_34_31, k141_35_123, k141_87_66, k141_103_157, k141_34_19, k141_35_78, k141_128_55, k141_87_117, k141_108_5, k141_3_293, k141_103_120, k141_103_179, k141_5_44, k141_68_10, k141_77_145, k141_57_28, k141_59_33, k141_68_71, k141_57_105, k141_103_97, k141_3_412